Valine, leucine and isoleucine biosynthesis in Eggerthella sp. CAG:298 (metagenomic species pangenome msp_0584)
Subsystem of Gut microbiome atlas model msp_0584, a genome-scale metabolic model of Eggerthella sp. CAG:298 (metagenomic species pangenome msp_0584). It holds 13 reactions.
The model file names no subsystems; reactions are grouped by the subsystem or pathway that their identifiers have in BiGG, VMH, KEGG or MetaCyc, so a group may be only a fragment of its pathway.

1. rxn00735, EC 1.1.1.85
   NADH + CO2 + 2-Oxobutyrate ⇌ NAD + D-erythro-3-Methylmalate  (cytosol)

2. rxn02751
   H2O + Citraconate ⇌ D-erythro-3-Methylmalate  (cytosol)

3. L-Valine:pyruvate aminotransferase (rxn00904), EC 2.6.1.66
   Pyruvate + L-Valine ⇌ L-Alanine + 3-Methyl-2-oxobutanoate  (cytosol)

4. 3-Carboxy-3-hydroxy-4-methylpentanoate 3-methyl-2-oxobutanoate-lyase (rxn00902), EC 2.3.3.13, 4.1.3.12
   H2O + Acetyl-CoA + 3-Methyl-2-oxobutanoate → CoA + H+ + 2-Isopropylmalate  (cytosol)

5. 2-Isopropylmalate hydro-lyase (rxn02789), EC 4.2.1.33
   2-Isopropylmalate ⇌ H2O + 2-Isopropylmaleate  (cytosol)

6. 3-Isopropylmalate hydro-lyase (rxn02811), EC 4.2.1.33
   3-Isopropylmalate ⇌ H2O + 2-Isopropylmaleate  (cytosol)

7. (R)-2-Methylmalate hydro-lyase (rxn02749), EC 4.2.1.35
   D-Citramalate ⇌ H2O + Citraconate  (cytosol)

8. 3-Isopropylmalate:NAD+ oxidoreductase (rxn03062), EC 1.1.1.85
   NAD + 3-Isopropylmalate ⇌ NADH + H+ + 2-isopropyl-3-oxosuccinate  (cytosol)

9. (R)-2,3-Dihydroxy-3-methylbutanoate:NADP+ oxidoreductase (rxn03068), EC 1.1.1.86
   NADPH + H+ + 2-Oxo-3-hydroxyisovalerate → NADP + 2,3-Dihydroxy-isovalerate  (cytosol)

10. 2-aceto-2-hydroxybutanoate synthase (rxn08043), EC 4.1.3.18
   Pyruvate + H+ + 2-Oxobutyrate → CO2 + 2-Aceto-2-hydroxybutanoate  (cytosol)

11. (S)-2-Aceto-2-hydroxybutanoate:NADP+ oxidoreductase (isomerizing) (rxn03436), EC 1.1.1.86, 5.4.99.3
   2-Aceto-2-hydroxybutanoate ⇌ (R)-3-Hydroxy-3-methyl-2-oxopentanoate  (cytosol)

12. (R)-2,3-Dihydroxy-3-methylpentanoate:NADP+ oxidoreductase (rxn03435), EC 1.1.1.86
   NADPH + H+ + (R)-3-Hydroxy-3-methyl-2-oxopentanoate → NADP + 2,3-Dihydroxy-3-methylvalerate  (cytosol)

13. (R)-2,3-Dihydroxy-3-methylpentanoate hydro-lyase (rxn03437), EC 4.2.1.9
   2,3-Dihydroxy-3-methylvalerate → H2O + 3MOP  (cytosol)